One subsystem of SRR9222477.asm1 (Gibbons-Lab/2021_microbiome_course_data), a genome-scale metabolic model of an organism or community that the file does not name: 20 reactions and 21 genes.
The model file names no subsystems; reactions are grouped by the subsystem or pathway that their identifiers have in BiGG, VMH, KEGG or MetaCyc, so a group may be only a fragment of its pathway.

reaction | equation | compartment | EC | gene rule | PMID
Acetolactate synthase | H+ + 2 Pyruvate => (S)-2-Acetolactate + CO2 | cytosol | 2.2.1.6 | k141_103_94 or k141_12_54 or k141_168_18 or k141_36_5 or (k141_103_94 and k141_168_18) or (k141_168_18 and k141_36_5) | -
Ketol-acid reductoisomerase (2,3-dihydroxy-3-methylbutanoate) | (R)-2,3-Dihydroxy-3-methylbutanoate + NADP+ <=> (S)-2-Acetolactate + H+ + NADPH | cytosol | 1.1.1.383, 1.1.1.86 | k141_103_91 | -
Dihydroxy-acid dehydratase (2,3-dihydroxy-3-methylbutanoate) | (R)-2,3-Dihydroxy-3-methylbutanoate => 3-Methyl-2-oxobutanoate + H2O | cytosol | 4.2.1.9 | k141_103_95 or k141_69_26 | -
2-isopropylmalate synthase | 3-Methyl-2-oxobutanoate + Acetyl-CoA + H2O => 3-Carboxy-3-hydroxy-4-methylpentanoate + CoA + H+ | cytosol | 2.3.3.13 | k141_103_82 or k141_103_85 | -
2-isopropylmalate hydratase | 2-Isopropylmaleate + H2O <=> 3-Carboxy-3-hydroxy-4-methylpentanoate | cytosol | 4.2.1.33 | k141_103_83 or k141_103_84 or (k141_103_83 and k141_103_84) | -
Valine transaminase | 2-Oxoglutarate + L-Valine <=> 3-Methyl-2-oxobutanoate + L-Glutamate | cytosol | 2.6.1.42, 2.6.1.6 | k141_182_10 or k141_193_100 | -
Isoleucine transaminase | 2-Oxoglutarate + L-Isoleucine <=> (S)-3-Methyl-2-oxopentanoate + L-Glutamate | cytosol | 2.6.1.42 | k141_193_100 | -
Leucine transaminase | 2-Oxoglutarate + L-Leucine <=> 4-Methyl-2-oxopentanoate + L-Glutamate | cytosol | 2.6.1.42, 2.6.1.6, 2.6.1.67 | k141_193_100 | -
IBHH | 2 methylbutyraldehyde + NADH <=> H+ + Isobutanol + NAD+ | cytosol | - | k141_15_15 | -
3-isopropylmalate dehydrogenase | 3-Carboxy-2-hydroxy-4-methylpentanoate + NAD+ => 3-Carboxy-4-methyl-2-oxopentanoate + H+ + NADH | cytosol | 1.1.1.85 | k141_103_80 or k141_36_24 | -
2-Oxo-4-methyl-3-carboxypentanoate decarboxylation | 3-Carboxy-4-methyl-2-oxopentanoate + H+ => 4-Methyl-2-oxopentanoate + CO2 | cytosol | 1.1.1.85 | k141_103_80 or k141_36_24 (can also be spontaneous) | -
3-isopropylmalate dehydratase | 3-Carboxy-2-hydroxy-4-methylpentanoate <=> 2-Isopropylmaleate + H2O | cytosol | 4.2.1.33 | k141_103_83 or k141_103_84 or (k141_103_83 and k141_103_84) | -
Isovaleryl CoA synthetase | 3-Methylbutanoic acid + ATP + CoA => AMP + Isovaleryl-CoA + Diphosphate | cytosol | - | k141_71_166 | -
MB2CFO | FAD + 2-methylbutanoyl-CoA => Trans-2-Methylbut-2-enoyl-CoA + FADH2 + 4 H+ | cytosol | - | k141_128_102 | -
Methylmalonate semialdehyde dehydrogenase | 2-Methyl-3-oxopropanoate + CoA + NAD+ => CO2 + NADH + Propanoyl-CoA | cytosol | 1.2.1.27 | k141_128_11 | -
L-threonine deaminase | L-Threonine => 2-Oxobutanoate + Ammonium | cytosol | 4.3.1.19 | k141_103_94 or k141_12_54 or k141_146_10 or k141_188_19 | -
2-aceto-2-hydroxybutanoate synthase | 2-Oxobutanoate + H+ + Pyruvate => (S)-2-Aceto-2-hydroxybutanoate + CO2 | cytosol | 2.2.1.6 | k141_103_94 or k141_168_18 or k141_36_5 or (k141_103_94 and k141_168_18) or (k141_168_18 and k141_36_5) | -
Ketol-acid reductoisomerase (2-Acetolactate) | (S)-2-Aceto-2-hydroxybutanoate + H+ + NADPH <=> (R)-2,3-Dihydroxy-3-methylpentanoate + NADP+ | cytosol | 1.1.1.86 | k141_103_91 | -
Dihydroxy-acid dehydratase (2,3-dihydroxy-3-methylpentanoate) | (R)-2,3-Dihydroxy-3-methylpentanoate => (S)-3-Methyl-2-oxopentanoate + H2O | cytosol | 4.2.1.9 | k141_103_95 or k141_69_26 | -
Isoleucine biosynthesi step i | 2-Oxobutanoate + Hydroxy ethyl Thiamin diphosphate => (S)-2-Aceto-2-hydroxybutanoate + Thiamine diphosphate | cytosol | - | k141_103_94 | -

Genes: k141_103_94, k141_168_18, k141_36_5, k141_12_54, k141_103_95, k141_69_26, k141_15_15, k141_193_100, k141_103_80, k141_36_24, k141_103_83, k141_103_84, k141_103_82, k141_103_85, k141_71_166, k141_103_91, k141_128_102, k141_128_11, k141_146_10, k141_188_19, k141_182_10

Subsystem: Valine, leucine, and isoleucine metabolism